Path2Models BMID000000140404: Inositol phosphate metabolism
Organism: Rattus norvegicus
34 reactions and 69 genes.
The model assigns no subsystems; reactions are grouped by the KEGG pathway of their KEGG reaction, so a group may be only a fragment of its pathway. Arrows are two-way because the pipeline did not curate directions.

1. D-glyceraldehyde-3-phosphate aldose-ketose-isomerase, EC 5.3.1.1
   glycerone phosphate <-> D-glyceraldehyde 3-phosphate  (intracellular)
   Genes: Tpi1 or LOC246267 or Tpi1 or Tpi1l2 or Tpi1l1

2. myo-Inositol:oxygen oxidoreductase, EC 1.13.99.1
   H(+) + H2O + D-glucopyranuronate <-> myo-inositol + dioxygen  (intracellular)
   Genes: Miox

3. 1D-myo-Inositol 4-phosphate phosphohydrolase, EC 3.1.3.25
   H2O + 1D-myo-inositol 4-phosphate(2-) <-> myo-inositol + phosphate  (intracellular)
   Genes: 100910881 or Impa2 or Bpnt2 or Impa1

4. 1D-myo-Inositol 3-phosphate phosphohydrolase, EC 3.1.3.25
   H2O + 1D-myo-inositol 3-phosphate(2-) <-> myo-inositol + phosphate  (intracellular)
   Genes: 100910881 or Impa2 or Bpnt2 or Impa1

5. 1D-myo-Inositol 1-phosphate phosphohydrolase, EC 3.1.3.25
   H2O + 1D-myo-inositol 1-phosphate(2-) <-> myo-inositol + phosphate  (intracellular)
   Genes: 100910881 or Impa2 or Bpnt2 or Impa1

6. CDP-diacylglycerol:myo-inositol 3-phosphatidyltransferase, EC 2.7.8.11
   H(+) + CMP + a 1-phosphatidyl-1D-myo-inositol <-> myo-inositol + a CDP-diacylglycerol  (intracellular)
   Genes: Cdipt

7. Phosphatidylinositol-3,4,5-trisphosphate 3-phosphohydrolase, EC 3.1.3.67, 3.1.3.86
   H2O + 1-phosphatidyl-1D-myo-inositol 3,4,5-trisphosphate <-> 1-phosphatidyl-1D-myo-inositol 3,4-bisphosphate + phosphate  (intracellular)
   Genes: Pten or Inpp5d or Inppl1

8. ATP:1-phosphatidyl-1D-myo-inositol-5-phosphate 4-phosphotransferase, EC 2.7.1.149
   H(+) + 1-phosphatidyl-1D-myo-inositol 3,4-bisphosphate + ADP <-> ATP + 1-phosphatidyl-1D-myo-inositol 5-phosphate(3-)  (intracellular)
   Genes: Pip4k2a or Pip4k2c or Pip4k2b

9. ATP:1-phosphatidyl-1D-myo-inositol 3-phosphotransferase, EC 2.7.1.137
   H(+) + 1-phosphatidyl-1D-myo-inositol 5-phosphate(3-) + ADP <-> ATP + a 1-phosphatidyl-1D-myo-inositol  (intracellular)
   Genes: Pik3c3 or Mtm1 or Pik3r1 or Pik3r2 or Pik3r5 or Pik3r3

10. ATP:1-Phosphatidyl-1D-myo-inositol 4-phosphotransferase, EC 2.7.1.67
   H(+) + 1-phosphatidyl-1D-myo-inositol 4-phosphate + ADP <-> ATP + a 1-phosphatidyl-1D-myo-inositol  (intracellular)
   Genes: Pi4k2a or Pi4k2b or Pi4ka or Pi4kb

11. 1-Phosphatidyl-1D-myo-inositol 3-phosphate 3-phosphohydrolase, EC 3.1.3.-, 3.1.3.64
   H2O + 1-phosphatidyl-1D-myo-inositol 5-phosphate(3-) <-> a 1-phosphatidyl-1D-myo-inositol + phosphate  (intracellular)
   Genes: Mtm1 or Pik3c3

12. ATP:1-phosphatidyl-1D-myo-inositol-3-phosphate 5-phosphotransferase, EC 2.7.1.150
   H(+) + ADP + 1-phosphatidyl-1D-myo-inositol 3,5-bisphosphate <-> ATP + 1-phosphatidyl-1D-myo-inositol 5-phosphate(3-)  (intracellular)
   Genes: Pikfyve

13. 1-phosphatidyl-1D-myo-inositol-3,4-bisphosphate 4-phosphohydrolase, EC 3.1.3.66, 3.1.3.78
   H2O + 1-phosphatidyl-1D-myo-inositol 3,4-bisphosphate <-> 1-phosphatidyl-1D-myo-inositol 5-phosphate(3-) + phosphate  (intracellular)
   Genes: Inpp4b or Inpp4a

14. Phosphatidyl-myo-inositol-4,5-bisphosphate 4-phosphohydrolase, EC 3.1.3.36, 3.1.3.64
   H2O + 1-phosphatidyl-1D-myo-inositol 3,4-bisphosphate <-> 1-phosphatidyl-1D-myo-inositol 4-phosphate + phosphate  (intracellular)
   Genes: Inpp5b or Inpp5e or Ocrl or Inpp5b or Synj2 or Synj1 or Pip5k1b or Pip5k1c or Pip5k1a or Pip5kl1 or Mtm1

15. ATP:1-phosphatidyl-1D-myo-inositol-4-phosphate 5-phosphotransferase, EC 2.7.1.154, 2.7.1.68
   H(+) + 1-phosphatidyl-1D-myo-inositol 3,4-bisphosphate + ADP <-> 1-phosphatidyl-1D-myo-inositol 4-phosphate + ATP  (intracellular)
   Genes: Pip5k1b or Pip5k1c or Pip5k1a or Pip5kl1 or Pik3c2g or Pik3c2b or Pik3c2a or Inpp5b or Inpp5e or Ocrl or Inpp5b or Synj2 or Synj1 or Pik3r1 or Pik3r2 or Pik3r5 or Pik3r3

16. 1-Phosphatidyl-1D-myo-inositol-4,5-bisphosphate inositoltrisphosphohydrolase, EC 3.1.4.11
   H2O + 1-phosphatidyl-1D-myo-inositol 3,4-bisphosphate <-> H(+) + 1D-myo-inositol 1,4,5-trisphosphate + 1,2-diacyl-sn-glycerol  (intracellular)
   Genes: Plce1 or Plcd4 or Plcb1 or Plcd1 or Plcb4 or Plcg1 or Plcd3 or Plcb3 or Plcg2 or Plcz1 or Plcb2

17. ATP:1D-myo-inositol-1,4,5-trisphosphate 6-phosphotransferase, EC 2.7.1.151
   H(+) + 1D-myo-inositol 1,4,5,6-tetrakisphosphate(8-) + ADP <-> 1D-myo-inositol 1,4,5-trisphosphate + ATP  (intracellular)
   Genes: Ipmk

18. D-myo-Inositol 1,3,4,5-tetrakisphosphate 3-phosphohydrolase, EC 3.1.3.62
   H2O + 1D-myo-inositol 1,3,4,5-tetrakisphosphate(8-) <-> 1D-myo-inositol 1,4,5-trisphosphate + phosphate  (intracellular)
   Genes: Minpp1

19. ATP:1D-myo-inositol-1,4,5-trisphosphate 3-phosphotransferase, EC 2.7.1.127
   H(+) + 1D-myo-inositol 1,3,4,5-tetrakisphosphate(8-) + ADP <-> 1D-myo-inositol 1,4,5-trisphosphate + ATP  (intracellular)
   Genes: Itpkc or Itpkb or Itpka

20. D-myo-Inositol-1,4,5-trisphosphate 5-phosphohydrolase, EC 3.1.3.56
   H2O + 1D-myo-inositol 1,4,5-trisphosphate <-> 1D-myo-inositol 1,4-bisphosphate(4-) + phosphate  (intracellular)
   Genes: Inpp5j or Inpp5k or Inpp5a

21. D-myo-Inositol-1,4-bisphosphate 1-phosphohydrolase, EC 3.1.3.57
   1D-myo-inositol 1,4-bisphosphate(4-) + H2O <-> 1D-myo-inositol 4-phosphate(2-) + phosphate  (intracellular)
   Genes: Inpp1

22. ATP:1-phosphatidyl-1D-myo-inositol-4,5-bisphosphate 3-phosphotransferase, EC 2.7.1.153
   H(+) + ADP + 1-phosphatidyl-1D-myo-inositol 3,4,5-trisphosphate <-> 1-phosphatidyl-1D-myo-inositol 3,4-bisphosphate + ATP  (intracellular)
   Genes: Pik3ca or Pik3cg or Pik3cd or Pik3cb or Pik3r1 or Pik3r2 or Pik3r5 or Pik3r3

23. D-myo-Inositol 1,3,4,5-tetrakisphosphate 5-phosphohydrolase, EC 3.1.3.56
   H2O + 1D-myo-inositol 1,3,4,5-tetrakisphosphate(8-) <-> 1D-myo-inositol 1,3,4-trisphosphate(6-) + phosphate  (intracellular)
   Genes: Inpp5j or Inpp5k or Inpp5a

24. ATP:1D-myo-inositol-1,3,4-trisphosphate 5-phosphotransferase, EC 2.7.1.134, 2.7.1.159
   H(+) + 1D-myo-inositol 1,3,4,5-tetrakisphosphate(8-) + ADP <-> ATP + 1D-myo-inositol 1,3,4-trisphosphate(6-)  (intracellular)
   Genes: Itpk1

25. ATP:1D-myo-inositol-1,3,4-trisphosphate 6-phosphotransferase, EC 2.7.1.127, 2.7.1.134, 2.7.1.159
   H(+) + ADP + myo-inositol 1,3,4,6-tetrakisphosphate(8-) <-> ATP + 1D-myo-inositol 1,3,4-trisphosphate(6-)  (intracellular)
   Genes: Itpk1

26. D-myo-Inositol 1,3,4-trisphosphate 1-phosphohydrolase, EC 3.1.3.57
   H2O + 1D-myo-inositol 1,3,4-trisphosphate(6-) <-> D-myo-inositol (3,4)-bisphosphate + phosphate  (intracellular)
   Genes: Inpp1

27. D-myo-Inositol-3,4-bisphosphate 4-phosphohydrolase, EC 3.1.3.66
   H2O + D-myo-inositol (3,4)-bisphosphate <-> 1D-myo-inositol 3-phosphate(2-) + phosphate  (intracellular)
   Genes: Inpp4b or Inpp4a

28. 1D-myo-inositol-3-phosphate lyase (isomerizing), EC 5.5.1.4
   beta-D-glucose 6-phosphate(2-) <-> 1D-myo-inositol 3-phosphate(2-)  (intracellular)
   Genes: Isyna1

29. D-myo-Inositol-1,3-bisphosphate 3-phosphohydrolase, EC 3.1.3.64
   1D-myo-inositol 1-phosphate(2-) + phosphate <-> D-myo-inositol (2,4) bisphosphate + H2O  (intracellular)
   Genes: Mtm1

30. ATP:1D-myo-inositol 1,3,4,5,6-pentakisphosphate 2-phosphotransferase, EC 2.7.1.158
   H(+) + 1D-myo-inositol hexakisphosphate + ADP <-> ATP + myo-inositol 1,3,4,5,6-pentakisphosphate(10-)  (intracellular)
   Genes: Ippk

31. ATP:1D-myo-inositol-1,4,5-trisphosphate 6-phosphotransferase, EC 2.7.1.134, 2.7.1.151
   H(+) + ADP + myo-inositol 1,3,4,5,6-pentakisphosphate(10-) <-> 1D-myo-inositol 1,4,5,6-tetrakisphosphate(8-) + ATP  (intracellular)
   Genes: Ipmk

32. ATP:1D-myo-inositol-3,4,5,6-tetrakisphosphate 1-phosphotransferase, EC 2.7.1.134, 2.7.1.151
   H(+) + ADP + myo-inositol 1,3,4,5,6-pentakisphosphate(10-) <-> 1D-myo-inositol 3,4,5,6-tetrakisphosphate(8-) + ATP  (intracellular)
   Genes: Itpk1

33. 3-Oxopropanoate:NAD+ oxidoreductase (decarboxylating, CoA-acetylating), EC 1.2.1.-, 1.2.1.18, 1.2.1.27
   CoA + 3-oxopropanoate + NAD(+) <-> NADH(2-) + CO(2) + acetyl-CoA(4-)  (intracellular)
   Genes: Aldh6a1

34. 3-Oxopropanoate:NADP+ oxidoreductase (decarboxylating, CoA-acetylating), EC 1.2.1.-, 1.2.1.18
   CO(2) + acetyl-CoA(4-) + NADPH <-> CoA + 3-oxopropanoate + NADP(+)  (intracellular)
   Genes: Aldh6a1

Genes: Tpi1, LOC246267, Tpi1l2, Tpi1l1, Miox, Aldh6a1, Pip4k2a, Pip4k2c, Pip4k2b, Inpp5b, Inpp5e, Ocrl, Synj2, Synj1, Pip5k1b, Pip5k1c, Pip5k1a, Pip5kl1, Mtm1, Ipmk, Pten, Inpp5d, Inppl1, Minpp1, Inpp5j, Inpp5k, Inpp5a, Itpkc, Itpkb, Itpka, Itpk1, Inpp1, Inpp4b, Inpp4a, Isyna1, 100910881, Impa2, Bpnt2, Impa1, Pi4k2a, Pi4k2b, Pi4ka, Pi4kb, Pik3c2g, Pik3c2b, Pik3c2a, Pik3r1, Pik3r2, Pik3r5, Pik3r3, Pik3c3, Plce1, Plcd4, Plcb1, Plcd1, Plcb4, Plcg1, Plcd3, Plcb3, Plcg2, Plcz1, Plcb2, Ippk, Pik3ca, Pik3cg, Pik3cd, Pik3cb, Pikfyve, Cdipt